GintestinalisAssemblageADH (maureencarey/paradigm): Methylglyoxal Metabolism
Organism: an organism or community that the file does not name
3 reactions and 3 genes.
The model file names no subsystems; reactions are grouped by the subsystem or pathway that their identifiers have in BiGG, VMH, KEGG or MetaCyc, so a group may be only a fragment of its pathway.

- H+ + Methylglyoxal + NADPH => L-Lactaldehyde + NADP+ in the cytosol. L-Lactaldehyde:NADP+ 1-oxidoreductase (EC 1.2.1.49, 1.1.1.283), encoded by DHA2_9008-t26_1-p1.
- H2O + (R)-S-Lactoylglutathione => Reduced glutathione + H+ + D-Lactate in the cytosol. Hydroxyacylglutathione hydrolase (EC 3.1.2.6), encoded by DHA2_8913-t26_1-p1.
- H+ + Methylglyoxal + NADPH => Acetol cytosol + NADP+ in the cytosol. Aldose reductase (methylglyoxal) (EC 1.1.1.-), encoded by DHA2_7260-t26_1-p1.

Genes: DHA2_9008-t26_1-p1, DHA2_8913-t26_1-p1, DHA2_7260-t26_1-p1